Synthesis and degradation of ketone bodies in Burkholderia pseudomallei (strain 1106a)
Subsystem of Path2Models BMID000000140628, a genome-scale metabolic model of Burkholderia pseudomallei (strain 1106a). It holds 5 reactions and 15 genes.
The model assigns no subsystems; reactions are grouped by the KEGG pathway of their KEGG reaction, so a group may be only a fragment of its pathway. Arrows are two-way because the pipeline did not curate directions.

1. (R)-3-Hydroxybutanoate:NAD+ oxidoreductase, EC 1.1.1.30
   (R)-3-hydroxybutanoate + NAD(+) ⇌ H(+) + NADH(2-) + acetoacetate  (intracellular)
   Genes: BURPS1106A_A0021 or BURPS1106A_A0505 or MetaCyc_GHVF_5070_MONOMER or MetaCyc_GHVF_4106_MONOMER or MetaCyc_GHVF_4591_MONOMER

2. (S)-3-hydroxy-3-methylglutaryl-CoA acetoacetate-lyase (acetyl-CoA-forming), EC 4.1.3.4
   acetoacetate + acetyl-CoA(4-) ⇌ (3S)-3-hydroxy-3-methylglutaryl-CoA(5-)  (intracellular)
   Genes: BURPS1106A_0367 or MetaCyc_GHVF_366_MONOMER

3. Acetoacetate carboxy-lyase (acetone-forming), EC 4.1.1.4
   H(+) + acetoacetate ⇌ CO(2) + acetone  (intracellular)
   Genes: BURPS1106A_A0022

4. succinyl-CoA:acetoacetate CoA-transferase, EC 2.8.3.5
   acetoacetate + succinyl-CoA(5-) ⇌ acetoacetyl-CoA(4-) + succinate(2-)  (intracellular)
   Genes: BURPS1106A_1725 or BURPS1106A_1726

5. Acetyl-CoA:acetyl-CoA C-acetyltransferase, EC 2.3.1.16, 2.3.1.9
   CoA + acetoacetyl-CoA(4-) ⇌ 2 acetyl-CoA(4-)  (intracellular)
   Genes: BURPS1106A_0072 or BURPS1106A_0417 or BURPS1106A_2197 or BURPS1106A_2202 or BURPS1106A_2331

Genes: BURPS1106A_0072, BURPS1106A_0417, BURPS1106A_2197, BURPS1106A_2202, BURPS1106A_2331, BURPS1106A_0367, MetaCyc_GHVF_366_MONOMER, BURPS1106A_A0022, BURPS1106A_A0021, BURPS1106A_A0505, MetaCyc_GHVF_5070_MONOMER, MetaCyc_GHVF_4106_MONOMER, MetaCyc_GHVF_4591_MONOMER, BURPS1106A_1725, BURPS1106A_1726